Aminosugar Metabolism in Homo sapiens
Subsystem of platelet (rlecover007/CHEME7700_FinalProject), a genome-scale metabolic model of Homo sapiens. It holds 3 reactions and 1 gene.

- N-Acetyl-D-galactosamine + ITP => N-Acetyl-D-galactosamine 1-phosphate + H+ + IDP in the cytoplasm. N-acetylgalactosamine kinase (ITP), no gene assigned.
- N-Acetyl-D-galactosamine 1-phosphate + H+ + UTP => Diphosphate + UDP-N-acetyl-D-galactosamine in the cytoplasm. UDP-N-acetylgalactosamine diphosphorylase (EC 2.7.7.83), no gene assigned.
- UDP-N-acetyl-D-glucosamine <=> UDP-N-acetyl-D-galactosamine in the cytoplasm. UDP-N-acetylglucosamine 4-epimerase (EC 5.1.3.2, 5.1.3.7), encoded by (GALE) or (GALE).